One subsystem of E. coli iJR904 (bioasp/meneco-pp), a genome-scale metabolic model of an organism or community that the file does not name: 98 reactions.
The model file names no subsystems; reactions are grouped by the subsystem or pathway that their identifiers have in BiGG, VMH, KEGG or MetaCyc, so a group may be only a fragment of its pathway.

Boundary reactions, cytosol, leaves the system: 5'-deoxyribose; S-Adenosyl-4-methylthio-2-oxobutanoate.

Boundary reactions, extraorganism, both ways: 1,5-Diaminopentane; 2-Dehydro-3-deoxy-D-gluconate; 4-Aminobutanoate; Acetate; Acetoacetate; Acetaldehyde; N-Acetyl-D-galactosamine; N-Acetyl-D-mannosamine; Adenine; Adenosine; Adenosylcobalamin; 2-Oxoglutarate; D-Alanyl-D-alanine; Arsenite; Butyrate (n-C4:0); Cob(I)alamin; Cadmium; Choline C5H14NO; N,N'-diacetylchitobiose; Chloride; CMP C9H12N3O8P; CO2; L-Carnitine; Copper; Cyanate; Deoxycytidine; Deoxyguanosine; Dimethyl sulfide; Dimethyl sulfoxide; DTMP C10H13N2O8P; Deoxyuridine; Ethanolamine; Ethanol; Ferrichrome; D-Fructose; D-Fructuronate; Fumarate; D-Glucose 6-phosphate; Galactitol; D-Galacturonate; D-Glucosamine; Gamma-butyrobetaine; D-Glucarate; Glycine betaine; Guanosine; GTP C10H12N5O14P3; Guanine; H+; Hydrogen; H2O; Hydrogen peroxide; Hydrogen sulfide; Hexadecanoate (n-C16:0); Myo-Inositol; Isethionic acid; Maltose C12H22O11; Maltohexaose; D-Mannose 6-phosphate; Melibiose C12H22O11; Methanol; Magnesium; Manganese; Molybdate; Methanesulfonate; Nitrous oxide; Sodium; Ammonium; Nitric oxide; Nitrite; Octadecanoate (n-C18:0); Octadecenoate (n-C18:1); Ornithine; Orotate C5H3N2O4; Phenethylamine; Protoheme C34H30FeN4O4; Phosphate; Propionate (n-C3:0); Propanal; Pyridoxamine; Pyridoxal; Pyridoxine; Selenate; Sulfate; Spermidine; Succinate; Taurine C2H7NO3S; Thiamin; Thymidine C10H14N2O5; Trimethylamine; Trehalose; Tyramine; Uracil; Urea CH4N2O; Uridine; Xanthine; Zinc.

Subsystem: Exchange/demand reaction